Cysteine and methionine metabolism in Shewanella sp. (strain MR-4)
Subsystem of Path2Models BMID000000141015, a genome-scale metabolic model of Shewanella sp. (strain MR-4). It holds 43 reactions and 48 genes.
The model assigns no subsystems; reactions are grouped by the KEGG pathway of their KEGG reaction, so a group may be only a fragment of its pathway. Arrows are two-way because the pipeline did not curate directions.

1. ATP:L-aspartate 4-phosphotransferase (MNXR861_i), EC 2.7.2.4
   ATP + L-aspartate(1-) <=> 4-phosphonato-L-aspartic acid(2-) + ADP  (intracellular)
   Genes: Shewmr4_0653 or Shewmr4_1128 or Shewmr4_1138 or Shewmr4_3438 or MetaCyc_GI2N_680_MONOMER or MetaCyc_GI2N_1169_MONOMER or MetaCyc_GI2N_3565_MONOMER

2. L-Aspartate-4-semialdehyde:NADP+ oxidoreductase (phosphorylating) (MNXR832_i), EC 1.2.1.11
   H(+) + 4-phosphonato-L-aspartic acid(2-) + NADPH <=> L-aspartate 4-semialdehyde + NADP(+) + phosphate  (intracellular)
   Genes: Shewmr4_1424 or MetaCyc_GI2N_1493_MONOMER

3. L-Homoserine:NAD+ oxidoreductase (MNXR3044_i), EC 1.1.1.3
   H(+) + NADH(2-) + L-aspartate 4-semialdehyde <=> L-homoserine zwitterion + NAD(+)  (intracellular)
   Genes: Shewmr4_1138 or Shewmr4_3438

4. L-homoserine:NADP+ oxidoreductase (MNXR3045_i), EC 1.1.1.3
   H(+) + L-aspartate 4-semialdehyde + NADPH <=> L-homoserine zwitterion + NADP(+)  (intracellular)
   Genes: Shewmr4_1138 or Shewmr4_3438 or MetaCyc_GI2N_1187_MONOMER

5. Succinyl-CoA:L-homoserine O-succinyltransferase (MNXR3051_i), EC 2.3.1.46
   CoA + O-succinyl-L-homoserinate(1-) <=> L-homoserine zwitterion + succinyl-CoA(5-)  (intracellular)
   Genes: Shewmr4_2598

6. Acetyl-CoA:L-homoserine O-acetyltransferase (MNXR3046_i), EC 2.3.1.31
   CoA + O-acetyl-L-homoserine zwitterion <=> acetyl-CoA(4-) + L-homoserine zwitterion  (intracellular)

7. acetyl-CoA:L-serine O-acetyltransferase (MNXR4808_i), EC 2.3.1.30
   CoA + O-acetyl-L-serine zwitterion <=> acetyl-CoA(4-) + L-serine  (intracellular)
   Genes: Shewmr4_1737 or MetaCyc_GI2N_1822_MONOMER

8. L-Serine hydro-lyase (MNXR4815_i), EC 4.3.1.17
   2-aminoacrylic acid + H2O <=> L-serine  (intracellular)
   Genes: Shewmr4_1725

9. Methylthioadenosine methylthioribohydrolase (MNXR55735_i), EC 3.2.2.16, 3.2.2.9
   adenine + 5-S-methyl-5-thio-alpha-D-ribofuranose <=> 5'-S-methyl-5'-thioadenosine + H2O  (intracellular)
   Genes: Shewmr4_2874 or MetaCyc_GI2N_2991_MONOMER

10. S-adenosylmethioninamine:putrescine 3-aminopropyltransferase (MNXR4892_i), EC 2.5.1.16
   H(+) + spermidine(3+) + 5'-S-methyl-5'-thioadenosine <=> putrescine + S-adenosylmethioninaminium  (intracellular)
   Genes: Shewmr4_3112 or MetaCyc_GI2N_3237_MONOMER

11. S-adenosyl-L-methionine carboxy-lyase [(5-deoxy-5-adenosyl)(3-aminopropyl)methylsulfonium-forming] (MNXR484_i), EC 4.1.1.50
   H(+) + S-adenosyl-L-methionine <=> CO(2) + S-adenosylmethioninaminium  (intracellular)
   Genes: Shewmr4_1558 or MetaCyc_GI2N_1642_MONOMER

12. S-adenosylmethioninamine:spermidine 3-aminopropyltransferase (MNXR4895_i), EC 2.5.1.16, 2.5.1.22
   H(+) + 5'-S-methyl-5'-thioadenosine + spermine(4+) <=> spermidine(3+) + S-adenosylmethioninaminium  (intracellular)
   Genes: Shewmr4_3112 or MetaCyc_GI2N_832_MONOMER

13. L-cystathionine L-homocysteine-lyase (deaminating; pyruvate-forming) (MNXR1361_i), EC 4.4.1.8
   H2O + L-cystathionine dizwitterion <=> homocysteine zwitterion + NH4(+) + pyruvate  (intracellular)
   Genes: Shewmr4_2204 or MetaCyc_GI2N_2306_MONOMER

14. 5-Methyltetrahydrofolate:L-homocysteine S-methyltransferase (MNXR3495_i), EC 2.1.1.13, 2.1.1.14
   L-methionine zwitterion + (6S)-5,6,7,8-tetrahydrofolate <=> homocysteine zwitterion + 5-methyltetrahydrofolate(2-)  (intracellular)
   Genes: Shewmr4_0838 or Shewmr4_3299 or MetaCyc_GI2N_867_MONOMER

15. 5-Methyltetrahydropteroyltri-L-glutamate:L-homocysteine S-methyltransferase (MNXR7613_i), EC 2.1.1.14
   homocysteine zwitterion + 5-methyltetrahydropteroyltri-L-glutamate(4-) <=> tetrahydropteroyltri-L-glutamate(4-) + L-methionine zwitterion  (intracellular)
   Genes: Shewmr4_3299 or Shewmr4_0838 or MetaCyc_GI2N_3425_MONOMER

16. R07396 (MNXR32571_i), EC 2.6.1.2, 2.6.1.42, 2.6.1.5, 2.6.1.57, 2.6.1.6, 2.6.1.73
   4-methylthio-2-oxobutanoate + L-glutamate <=> 2-oxoglutarate + L-methionine zwitterion  (intracellular)
   Genes: Shewmr4_2020

17. L-cysteate:2-oxoglutarate aminotransferase (MNXR31786_i), EC 2.6.1.1
   2-oxoglutarate + L-cysteate(1-) <=> 3-sulfonatopyruvate(2-) + L-glutamate  (intracellular)
   Genes: Shewmr4_1921

18. 3-sulfino-L-alanine:2-oxoglutarate aminotransferase (MNXR54915_i), EC 2.6.1.-, 2.6.1.1
   2-oxoglutarate + 3-sulfino-L-alanine <=> 3-sulfinyl-pyruvate + L-glutamate  (intracellular)
   Genes: Shewmr4_1921

19. L-Cysteine:2-oxoglutarate aminotransferase (MNXR30967_i), EC 2.6.1.1, 2.6.1.3
   2-oxoglutarate + L-cysteine zwitterion <=> 3-mercaptopyruvate + L-glutamate  (intracellular)
   Genes: Shewmr4_1921

20. 3-Mercaptopyruvate:cyanide sulfurtransferase (MNXR5885_i), EC 2.8.1.2
   pyruvate + trioxidosulfanidosulfate(1-) <=> 3-mercaptopyruvate + HSO(3)(-)  (intracellular)
   Genes: Shewmr4_2924

21. L-cysteine:2-oxoglutarate aminotransferase (MNXR1357_i), EC 2.6.1.1
   2-oxoglutarate + L-cysteine zwitterion <=> 3-mercaptopyruvate + glutamate(1-)  (intracellular)
   Genes: Shewmr4_1921

22. O-acetyl-L-homoserine acetate-lyase (L-homocysteine forming) (MNXR14935_i), EC 2.5.1.49
   H(+) + thioredoxin + trioxidosulfanidosulfate(1-) + O-acetyl-L-homoserine zwitterion <=> homocysteine zwitterion + thioredoxin disulfide + acetate + HSO(3)(-)  (intracellular)
   Genes: Shewmr4_3439 or Shewmr4_0928

23. O3-acetyl-L-serine:hydrogen-sulfide 2-amino-2-carboxyethyltransferase (MNXR30965_i), EC 2.5.1.47, 2.5.1.49, 2.5.1.65, 4.2.99.8
   acetate + L-cysteine zwitterion <=> O-acetyl-L-serine zwitterion + hydrogen sulfide  (intracellular)
   Genes: Shewmr4_1500 or Shewmr4_3011 or MetaCyc_GI2N_1569_MONOMER or MetaCyc_GI2N_3135_MONOMER

24. O3-Acetyl-L-serine acetate-lyase (adding hydrogen sulfide) (MNXR1354_i), EC 2.5.1.47, 2.5.1.48
   H(+) + S-sulfo-L-cysteine + acetate <=> trioxidosulfanidosulfate(1-) + O-acetyl-L-serine zwitterion  (intracellular)
   Genes: Shewmr4_3011 or MetaCyc_GI2N_1569_MONOMER or MetaCyc_GI2N_3135_MONOMER

25. O4-succinyl-L-homoserine:hydrogen sulfide S-(3-amino-3-carboxypropyl)transferase (MNXR32404_i), EC 2.5.1.-, 2.5.1.48, 4.2.99.9
   O-succinyl-L-homoserinate(1-) + hydrogen sulfide <=> homocysteine zwitterion + succinate(2-)  (intracellular)
   Genes: Shewmr4_3439

26. S-(5-deoxy-D-ribos-5-yl)-L-homocysteine homocysteine-lyase [(4S)-4,5-dihydroxypentan-2,3-dione-forming] (MNXR4623_i), EC 4.4.1.21
   homocysteine zwitterion + (S)-4,5-dihydroxypentane-2,3-dione <=> S-(5-deoxy-D-ribos-5-yl)-L-homocysteine zwitterion  (intracellular)
   Genes: Shewmr4_0934 or MetaCyc_GI2N_964_MONOMER

27. S-Adenosyl-L-homocysteine homocysteinylribohydrolase (MNXR579_i), EC 3.2.2.9
   adenine + S-(5-deoxy-D-ribos-5-yl)-L-homocysteine zwitterion <=> S-adenosyl-L-homocysteine + H2O  (intracellular)
   Genes: Shewmr4_2874 or MetaCyc_GI2N_2991_MONOMER

28. S-Adenosyl-L-methionine:DNA (cytosine-5-)-methyltransferase (MNXR59724_i), EC 2.1.1.37
   H(+) + a DNA 5-methylcytosine + S-adenosyl-L-homocysteine <=> DNA-Cytosines + S-adenosyl-L-methionine  (intracellular)
   Genes: Shewmr4_3202 or MetaCyc_GI2N_3327_MONOMER

29. ATP:L-methionine S-adenosyltransferase (MNXR3487_i), EC 2.5.1.6
   H2O + ATP + L-methionine zwitterion <=> diphosphate(3-) + S-adenosyl-L-methionine + phosphate  (intracellular)
   Genes: Shewmr4_0772 or MetaCyc_GI2N_801_MONOMER

30. S-Adenosyl-L-methionine:L-homocysteine S-methyltransferase (MNXR2929_i), EC 2.1.1.-, 2.1.1.10
   H(+) + S-adenosyl-L-homocysteine + L-methionine zwitterion <=> homocysteine zwitterion + S-adenosyl-L-methionine  (intracellular)
   Genes: Shewmr4_0838 or Shewmr4_3299

31. O-acetyl-L-homoserine:hydrogen sulfide S-(3-amino-3-carboxypropyl)transferase (MNXR30666_i), EC 2.5.1.49, 4.2.99.10, 4.2.99.8
   O-acetyl-L-homoserine zwitterion + hydrogen sulfide <=> homocysteine zwitterion + acetate  (intracellular)
   Genes: Shewmr4_0928 or Shewmr4_3439 or MetaCyc_GI2N_958_MONOMER

32. O-Acetyl-L-homoserine succinate-lyase (adding cysteine) (MNXR3488_i), EC 2.5.1.48, 2.5.1.49, 4.2.99.9
   H(+) + acetate + L-cystathionine dizwitterion <=> L-cysteine zwitterion + O-acetyl-L-homoserine zwitterion  (intracellular)
   Genes: Shewmr4_3439

33. L-Cysteine hydrogen-sulfide-lyase (deaminating; pyruvate-forming) (MNXR32753_i), EC 4.1.99.1, 4.4.1.1, 4.4.1.8
   H2O + L-cysteine zwitterion <=> H(+) + NH4(+) + pyruvate + hydrogen sulfide  (intracellular)
   Genes: Shewmr4_2204

34. L-methionine methanethiol-lyase (deaminating;2-oxobutanoate-forming) (MNXR3491_i), EC 4.4.1.11
   H2O + L-methionine zwitterion <=> NH4(+) + 2-oxobutanoate + methanethiol  (intracellular)
   Genes: Shewmr4_2477 or MetaCyc_GI2N_2589_MONOMER

35. O-Succinyl-L-homoserine succinate-lyase (deaminating; 2-oxobutanoate-forming) (MNXR4845_i), EC 2.5.1.48, 4.2.99.9
   H(+) + H2O + O-succinyl-L-homoserinate(1-) <=> 2 H(+) + NH4(+) + 2-oxobutanoate + succinate(2-)  (intracellular)
   Genes: Shewmr4_3439 or MetaCyc_GI2N_3566_MONOMER

36. L-Cystine L-Cysteine-lyase (deaminating) (MNXR1351_i), EC 4.4.1.1, 4.4.1.8
   H2O + L-cystine zwitterion <=> NH4(+) + pyruvate + 3-disulfanyl-L-alanine zwitterion  (intracellular)
   Genes: Shewmr4_2204

37. L-Methionine:oxygen oxidoreductase (deaminating) (MNXR10201_i), EC 1.4.3.2
   H2O + dioxygen + L-methionine zwitterion <=> NH4(+) + hydrogen peroxide + 4-methylthio-2-oxobutanoate  (intracellular)
   Genes: Shewmr4_2020

38. 1,2-dihydroxy-5-(methylthio)pent-1-en-3-one:oxygen oxidoreductase (formate-forming) (MNXR57228_i), EC 1.13.11.54
   H(+) + 4-methylthio-2-oxobutanoate + formate <=> dioxygen + 1,2-dihydroxy-3-keto-5-methylthiopentene  (intracellular)

39. 2-hydroxy-5-(methylthio)-3-oxopent-1-enyl phosphate phosphohydrolase (MNXR57244_i), EC 3.1.3.77, 3.1.3.87
   H2O + 5-(methylsulfanyl)-2,3-dioxopentyl phosphate(2-) <=> H(+) + 1,2-dihydroxy-3-keto-5-methylthiopentene + phosphate  (intracellular)
   Genes: Shewmr4_0090 or MetaCyc_GI2N_94_MONOMER

40. O-Succinyl-L-homoserine succinate-lyase (adding cysteine) (MNXR4843_i), EC 2.5.1.48, 4.2.99.9
   H(+) + succinate(2-) + L-cystathionine dizwitterion <=> L-cysteine zwitterion + O-succinyl-L-homoserinate(1-)  (intracellular)
   Genes: Shewmr4_3439 or MetaCyc_GI2N_3566_MONOMER

41. Trimethylaminoacetate:L-homosysteine S-methyltransferase (MNXR949_i), EC 2.1.1.5
   homocysteine zwitterion + betaine <=> N,N-dimethylglycine zwitterion + L-methionine zwitterion  (intracellular)
   Genes: Shewmr4_0838 or Shewmr4_3299

42. S-methyl-5-thio-D-ribulose-1-phosphate hydro-lyase (MNXR3469_i), EC 4.2.1.109
   H2O + 5-(methylsulfanyl)-2,3-dioxopentyl phosphate(2-) <=> S-methyl-5-thio-D-ribulose 1-phosphate(2-)  (intracellular)
   Genes: MetaCyc_GI2N_94_MONOMER

43. 5-Methylthio-5-deoxy-D-ribose-1-phosphate ketol-isomerase (MNXR3650_i), EC 5.3.1.23
   S-methyl-5-thio-alpha-D-ribose 1-phosphate(2-) <=> S-methyl-5-thio-D-ribulose 1-phosphate(2-)  (intracellular)